filtered-Reactions.tbl (DriesClose/Validation-PaRMMoSaHN): LWP-GS
Organism: an organism or community that the file does not name
7 reactions and 6 genes.

reaction | equation | compartment | EC | gene rule | PMID
acetyl-CoA:corrinoid protein O-acetyltransferase | 2 H+ + Acetyl-CoA + Corrinoid ⇌ CoA + CO + Methylcorrinoid | cytosol | 2.3.1.169 | KMAKEL_16320 or KMAKEL_16325 | -
carbon-monoxide,water:ferredoxin oxidoreductase | H2O + 2 Oxidizedferredoxin + CO ⇌ CO2 + 3 H+ + 2 Reducedferredoxin | cytosol | 1.2.7.4 | KMAKEL_16310 | -
5-methyltetrahydrofolate:ferredoxin oxidoreductase | 2 H+ + 5-10-Methylenetetrahydrofolate + 2 Reducedferredoxin → 2 Oxidizedferredoxin + 5-Methyltetrahydrofolate | cytosol | 1.5.7.1 | KMAKEL_12405 | -
formate dehydrogenase (ferredoxin) | CO2 + H+ + 2 Reducedferredoxin → Formate + 2 Oxidizedferredoxin | cytosol | 1.17.99.7 | KMAKEL_05450 | -
Formate:tetrahydrofolate ligase (ADP-forming) | ATP + Formate + Tetrahydrofolate → ADP + Phosphate + 10-Formyltetrahydrofolate | cytosol | 6.3.4.3 | KMAKEL_05960 | -
formate dehydrogenase (hydrogenase) | H+ + Formate → CO2 + H2 | cytosol | 1.17.99.7 | KMAKEL_05450 | -
carbon monoxide dehydrogenase/acetyl-CoA synthase (CODH/ACS) | H+ + Acetyl-CoA + H4MPT → CoA + CO + 5-Methyl-H4MPT | cytosol | 2.3.1.169 | KMAKEL_16310 or KMAKEL_16320 or KMAKEL_16325 | -

Genes: KMAKEL_05960, KMAKEL_12405, KMAKEL_16310, KMAKEL_16320, KMAKEL_16325, KMAKEL_05450